One subsystem of KBase model GCF_000208405.1, a genome-scale metabolic model of Selenomonas sputigena ATCC 35185: 12 reactions and 9 genes.
The model file names no subsystems; reactions are grouped by the subsystem or pathway that their identifiers have in BiGG, VMH, KEGG or MetaCyc, so a group may be only a fragment of its pathway.

reaction | equation | compartment | EC | gene rule | PMID
dimethyallyl diphosphate:NADP+ oxidoreductase | NADPH + H+ + 1-Hydroxy-2-methyl-2-butenyl 4-diphosphate => H2O + NADP + DMAPP | cytosol | 1.17.1.2 | SELSP_RS06295 | -
Dimethylallyl-diphosphate:isopentenyl-diphosphate | Isopentenyldiphosphate + DMAPP => PPi + H+ + Geranyldiphosphate | cytosol | 2.5.1.1 | SELSP_RS05420 | -
Geranyl-diphosphate:isopentenyl-diphosphate geranyltrans-transferase | Isopentenyldiphosphate + Geranyldiphosphate => PPi + H+ + Farnesyldiphosphate | cytosol | 2.5.1.10 | SELSP_RS05420 | -
trans,trans-Farnesyl-diphosphate:isopentenyl-diphosphate farnesyltranstransferase | Isopentenyldiphosphate + Farnesyldiphosphate => PPi + H+ + Geranylgeranyl diphosphate | cytosol | 2.5.1.29 | SELSP_RS04175 or SELSP_RS01265 | -
Undecaprenyl diphosphate synthase | 8 Isopentenyldiphosphate + Farnesyldiphosphate <=> 8 PPi + 8 H+ + Bactoprenyl diphosphate | cytosol | 2.5.1.31 | SELSP_RS07270 | -
1-Deoxy-D-xylulose-5-phosphate isomeroreductase | NADP + 2-C-methyl-D-erythritol4-phosphate <=> NADPH + H+ + 1-deoxy-D-xylulose5-phosphate | cytosol | 1.1.1.267 | SELSP_RS07260 | -
1-hydroxy-2-methyl-2-(E)-butenyl 4-diphosphate reductase (dmpp) | NADH + H+ + 1-Hydroxy-2-methyl-2-butenyl 4-diphosphate => H2O + NAD + DMAPP | cytosol | 1.17.1.2 | SELSP_RS06295 | -
isopentenyl-diphosphate:NAD+ oxidoreductase | NADH + H+ + 1-Hydroxy-2-methyl-2-butenyl 4-diphosphate => H2O + NAD + Isopentenyldiphosphate | cytosol | 1.17.1.2 | SELSP_RS06295 | -
CTP: 2-C-Methyl-D-erythritol 4-phosphate cytidylyltransferase | CTP + 2-C-methyl-D-erythritol4-phosphate <=> PPi + 4--cytidine5-diphospho-2-C-methyl-D-erythritol | cytosol | 2.7.7.60 | SELSP_RS03890 | -
ATP:4-(Cytidine 5'-diphospho)-2-C-methyl-D-erythritol 2-phosphotransferase | ATP + 4--cytidine5-diphospho-2-C-methyl-D-erythritol <=> ADP + H+ + 2-phospho-4--cytidine5-diphospho-2-C-methyl-D-erythritol | cytosol | 2.7.1.148 | SELSP_RS08300 | -
2-Phospho-4-(cytidine 5'-diphospho)-2-C-methyl-D-erythritol CMP-lyase (cyclizing) | 2-phospho-4--cytidine5-diphospho-2-C-methyl-D-erythritol <=> CMP + 2-C-methyl-D-erythritol2-4-cyclodiphosphate | cytosol | 4.6.1.12 | SELSP_RS03895 | -
isopentenyl-diphosphate:NAD(P)+ oxidoreductase | NADPH + H+ + 1-Hydroxy-2-methyl-2-butenyl 4-diphosphate => H2O + NADP + Isopentenyldiphosphate | cytosol | 1.17.1.2 | SELSP_RS06295 | -

Genes: SELSP_RS06295, SELSP_RS04175, SELSP_RS01265, SELSP_RS07260, SELSP_RS03895, SELSP_RS08300, SELSP_RS03890, SELSP_RS05420, SELSP_RS07270

Subsystem: Terpenoid backbone biosynthesis